A KEGG organism pathway
Organism: Calothrix sp. NIES-3974 (Prokaryotes > Bacteria > Cyanobacteriota > Calothrix)
Derived from the reference map by orthology, which does not show that the pathway is active here.

[Reaction sequence 1]
Step 1: L-Glutamate => L-Glutamyl 5-phosphate. ATP + L-Glutamate <=> ADP + L-Glutamyl 5-phosphate (R00239, EC 2.7.2.11). Catalysed by glutamate 5-kinase: NIES3974_27540.
Step 2: L-Glutamyl 5-phosphate => L-Glutamate 5-semialdehyde. L-Glutamate 5-semialdehyde + Orthophosphate + NADP+ <=> L-Glutamyl 5-phosphate + NADPH + H+ (R03313, EC 1.2.1.41). Catalysed by glutamate-5-semialdehyde dehydrogenase: NIES3974_19850, NIES3974_24280.
Step 3: L-Glutamate 5-semialdehyde <=> (S)-1-Pyrroline-5-carboxylate. L-Glutamate 5-semialdehyde <=> (S)-1-Pyrroline-5-carboxylate + H2O (R03314). Non-enzymatic.
Step 4: (S)-1-Pyrroline-5-carboxylate <=> L-Proline. L-Proline + NADP+ <=> (S)-1-Pyrroline-5-carboxylate + NADPH + H+ (R01251, EC 1.5.1.2). Catalysed by pyrroline-5-carboxylate reductase: NIES3974_35330.

[Reaction sequence 2]
Step 1: L-Proline => (S)-1-Pyrroline-5-carboxylate. L-Proline + Quinone <=> (S)-1-Pyrroline-5-carboxylate + Hydroquinone (R01253, EC 1.5.5.2). Catalysed by RHH-type transcriptional regulator, proline utilization regulon repressor / proline dehydrogenase / delta 1-pyrroline-5-carboxylate dehydrogenase: NIES3974_47540.
Step 2: (S)-1-Pyrroline-5-carboxylate <=> L-Glutamate 5-semialdehyde. L-Glutamate 5-semialdehyde <=> (S)-1-Pyrroline-5-carboxylate + H2O (R03314). Non-enzymatic.
Step 3: L-Glutamate 5-semialdehyde => L-Glutamate. L-Glutamate 5-semialdehyde + NADP+ + H2O <=> L-Glutamate + NADPH + H+ (R13148, EC 1.2.1.88). Catalysed by RHH-type transcriptional regulator, proline utilization regulon repressor / proline dehydrogenase / delta 1-pyrroline-5-carboxylate dehydrogenase: NIES3974_47540.

[Reaction sequence 3]
Step 1: L-Ornithine <=> L-Glutamate 5-semialdehyde. L-Ornithine + 2-Oxoglutarate <=> L-Glutamate 5-semialdehyde + L-Glutamate (R00667, EC 2.6.1.13). Catalysed by ornithine--oxo-acid transaminase: NIES3974_11090.
Step 2: L-Glutamate 5-semialdehyde <=> (S)-1-Pyrroline-5-carboxylate. L-Glutamate 5-semialdehyde <=> (S)-1-Pyrroline-5-carboxylate + H2O (R03314). Non-enzymatic.
Step 3: (S)-1-Pyrroline-5-carboxylate <=> L-Proline. L-Proline + NAD+ <=> (S)-1-Pyrroline-5-carboxylate + NADH + H+ (R01248, EC 1.5.1.2). Catalysed by pyrroline-5-carboxylate reductase: NIES3974_35330. Alternatively: Reaction R01251 (NIES3974_35330), as in step 4 of reaction sequence 1.
Step 4: L-Proline => (S)-1-Pyrroline-5-carboxylate. Reaction R01253 (NIES3974_47540), as in step 1 of reaction sequence 2.

[Reaction sequence 4 (genes listed for only part of it)]
Step 1: L-Arginine => Agmatine. L-Arginine <=> Agmatine + CO2 (R00566, EC 4.1.1.19). Catalysed by arginine decarboxylase: NIES3974_38600.
Step 2: Agmatine => Putrescine. Reaction R01157. No gene is listed for this step.
Step 3: New starting compound: S-Adenosyl-L-methionine => S-Adenosylmethioninamine. S-Adenosyl-L-methionine + H+ <=> S-Adenosylmethioninamine + CO2 (R00178, EC 4.1.1.50). Catalysed by S-adenosylmethionine decarboxylase: NIES3974_41700.
Step 4: S-Adenosylmethioninamine + Putrescine => Spermidine. S-Adenosylmethioninamine + Putrescine <=> 5'-Methylthioadenosine + Spermidine (R01920, EC 2.5.1.16). Catalysed by spermidine synthase: speE_1 (NIES3974_22540), speE_2 (NIES3974_47290).

[Further reactions]
  N4-Acetylaminobutanal => 4-Acetamidobutanoate. N4-Acetylaminobutanal + NAD+ + H2O <=> 4-Acetamidobutanoate + NADH + H+ (R05050, EC 1.2.1.3). Catalysed by aldehyde dehydrogenase (NAD+): NIES3974_48330.
  L-Arginine => L-Ornithine. L-Arginine + 2 H2O <=> L-Ornithine + CO2 + 2 Ammonia (R13308, EC 3.5.3.27). Catalysed by arginine dihydrolase / ornithine cyclodeaminase: NIES3974_41170.
  4-Guanidinobutanamide => 4-Guanidinobutanoate. 4-Guanidinobutanamide + H2O <=> 4-Guanidinobutanoate + Ammonia (R03180, EC 3.5.1.4). Catalysed by amidase: NIES3974_21660.
  Agmatine => N-Carbamoylputrescine. Agmatine + H2O <=> N-Carbamoylputrescine + Ammonia (R01416, EC 3.5.3.12). Catalysed by agmatine deiminase: NIES3974_03540.
  N-Carbamoylputrescine => Putrescine. N-Carbamoylputrescine + H2O <=> Putrescine + CO2 + Ammonia (R01152, EC 3.5.1.53). Catalysed by N-carbamoylputrescine amidase: NIES3974_03550.
  4-Aminobutyraldehyde => 4-Aminobutanoate. 4-Aminobutyraldehyde + NADP+ + H2O <=> 4-Aminobutanoate + NADPH + H+ (R01986, EC 1.2.1.3). Catalysed by aldehyde dehydrogenase (NAD+): NIES3974_48330.
  4-Aminobutyraldehyde => 4-Aminobutanoate. 4-Aminobutyraldehyde + NAD+ + H2O <=> 4-Aminobutanoate + NADH + H+ (R02549, EC 1.2.1.3). Catalysed by aldehyde dehydrogenase (NAD+): NIES3974_48330.
  Creatinine <=> Creatine. Creatinine + H2O <=> Creatine (R01884, EC 3.5.2.10). Catalysed by creatinine amidohydrolase: NIES3974_00580, NIES3974_18740.
  Creatinine => N-Methylhydantoin. Creatinine + H2O <=> N-Methylhydantoin + Ammonia (R02922, EC 3.5.4.21). Catalysed by cytosine/creatinine deaminase: NIES3974_19660.
  L-Glutamate 5-semialdehyde => L-Glutamate. L-Glutamate 5-semialdehyde + NAD+ + H2O <=> L-Glutamate + NADH + H+ (R00245, EC 1.2.1.88). Catalysed by RHH-type transcriptional regulator, proline utilization regulon repressor / proline dehydrogenase / delta 1-pyrroline-5-carboxylate dehydrogenase: NIES3974_47540.
  (S)-1-Pyrroline-5-carboxylate => L-Glutamate. (S)-1-Pyrroline-5-carboxylate + NAD+ + 2 H2O <=> L-Glutamate + NADH + H+ (R00707, EC 1.2.1.88). Catalysed by RHH-type transcriptional regulator, proline utilization regulon repressor / proline dehydrogenase / delta 1-pyrroline-5-carboxylate dehydrogenase: NIES3974_47540.
  L-1-Pyrroline-3-hydroxy-5-carboxylate => Hydroxyproline. Hydroxyproline + NAD+ <=> L-1-Pyrroline-3-hydroxy-5-carboxylate + NADH + H+ (R03291, EC 1.5.1.2). Catalysed by pyrroline-5-carboxylate reductase: NIES3974_35330.
  L-1-Pyrroline-3-hydroxy-5-carboxylate => Hydroxyproline. Hydroxyproline + NADP+ <=> L-1-Pyrroline-3-hydroxy-5-carboxylate + NADPH + H+ (R03293, EC 1.5.1.2). Catalysed by pyrroline-5-carboxylate reductase: NIES3974_35330.
  L-4-Hydroxyglutamate semialdehyde => L-erythro-4-Hydroxyglutamate. L-erythro-4-Hydroxyglutamate + NADH + H+ <=> L-4-Hydroxyglutamate semialdehyde + NAD+ + H2O (R05051, EC 1.2.1.88). Catalysed by RHH-type transcriptional regulator, proline utilization regulon repressor / proline dehydrogenase / delta 1-pyrroline-5-carboxylate dehydrogenase: NIES3974_47540.
  L-erythro-4-Hydroxyglutamate => (4R)-4-Hydroxy-2-oxoglutarate. L-erythro-4-Hydroxyglutamate + 2-Oxoglutarate <=> (4R)-4-Hydroxy-2-oxoglutarate + L-Glutamate (R05052, EC 2.6.1.1). Catalysed by aspartate aminotransferase: NIES3974_21690.
  L-1-Pyrroline-3-hydroxy-5-carboxylate => L-erythro-4-Hydroxyglutamate. L-1-Pyrroline-3-hydroxy-5-carboxylate + NAD+ + 2 H2O <=> L-erythro-4-Hydroxyglutamate + NADH + H+ (R04444, EC 1.2.1.88). Catalysed by RHH-type transcriptional regulator, proline utilization regulon repressor / proline dehydrogenase / delta 1-pyrroline-5-carboxylate dehydrogenase: NIES3974_47540.
  L-1-Pyrroline-3-hydroxy-5-carboxylate => L-erythro-4-Hydroxyglutamate. L-1-Pyrroline-3-hydroxy-5-carboxylate + NADP+ + 2 H2O <=> L-erythro-4-Hydroxyglutamate + NADPH + H+ (R04445, EC 1.2.1.88). Catalysed by RHH-type transcriptional regulator, proline utilization regulon repressor / proline dehydrogenase / delta 1-pyrroline-5-carboxylate dehydrogenase: NIES3974_47540.
  L-Ornithine <=> L-Proline. L-Ornithine <=> L-Proline + Ammonia (R00671, EC 4.3.1.12). Catalysed by arginine dihydrolase / ornithine cyclodeaminase: NIES3974_41170.

The pathway described above: Arginine and proline metabolism - Calothrix sp. NIES-3974
KEGG pathway cals00330
Class: Metabolism > Amino acid metabolism

[Modules complete in this genome]
  Proline biosynthesis, glutamate => proline (M00015)
  Proline degradation, proline => glutamate (M00970)
